Tyrosine metabolism in Saccharomyces cerevisiae S288C
Subsystem of The Consensus Genome-Scale Metabolic Model of Yeast (hongzhonglu/digital_cell_course), a genome-scale metabolic model of Saccharomyces cerevisiae S288C. It holds 7 reactions and 4 genes.

1. aldehyde dehydrogenase (tryptophol, NAD), EC 1.1.1.-, 1.1.1.1, 1.1.1.284
   H+ + indol-3-ylacetaldehyde + NADH -> NAD + tryptophol  (cytoplasm)
   Genes: ADH5 [YBR145W] or SFA1 [YDL168W] or ADH1 [YOL086C]
   Evidence: PMID 12702265

2. tyrosine transaminase, EC 2.6.1.1
   3-(4-hydroxyphenyl)pyruvate + L-glutamate -> 2-oxoglutarate + L-tyrosine  (peroxisome)
   Genes: AAT2 [YLR027C]

3. acid phosphatase / phosphotransferase
   H2O + O(4)-phospho-L-tyrosine -> L-tyrosine + phosphate  (cytoplasm)
   Note: added after the Biolog update (PR #149); rhea:30863;O(4)-phospho-L-tyrosine_P Source

4. 4-Hydroxyphenylpyruvate:oxygen oxidoreductase (hydroxylating,decarboxylating), EC 1.13.11.27
   3-(4-hydroxyphenyl)pyruvate + oxygen -> CO2 + homogentisate  (cytoplasm)
   Note: added after the Biolog update (PR #149); rhea:16189;L-tyrosine_N Source

5. Homogentisate:oxygen 1,2-oxidoreductase (decyclizing), EC 1.13.11.5
   oxygen + homogentisate -> H+ + 4-maleylacetoacetate  (cytoplasm)
   Note: added after the Biolog update (PR #149); rhea:15449;L-tyrosine_N Source

6. 4-Maleylacetoacetate cis-trans-isomerase, EC 5.2.1.2
   4-maleylacetoacetate -> 4-fumarylacetoacetate  (cytoplasm)
   Note: added after the Biolog update (PR #149); rhea:14817;L-tyrosine_N Source

7. 4-fumarylacetoacetate fumarylhydrolase, EC 3.7.1.2
   H2O + 4-fumarylacetoacetate -> fumarate + H+ + acetoacetate  (cytoplasm)
   Note: added after the Biolog update (PR #149); rhea:10244;L-tyrosine_N Source

Genes: ADH5, SFA1, ADH1, AAT2